One subsystem of Path2Models BMID000000142671, a genome-scale metabolic model of Bacillus subtilis BEST7613: 1 reaction and 1 gene.
The model assigns no subsystems; reactions are grouped by the KEGG pathway of their KEGG reaction, so a group may be only a fragment of its pathway. Arrows are two-way because the pipeline did not curate directions.

1. 3-hydroxy-3-(4-methylpent-3-en-1-yl)glutaryl-CoA acetate-lyase (7-methyl-3-oxooct-6-enoyl-CoA-forming), EC 4.1.3.26, 4.1.3.4
   4 H(+) + acetate + 7-methyl-3-oxooct-6-enoyl-CoA OK <=> 4 H(+) + 3-hydroxy-3-(4-methylpent-3-en-1-yl)glutaryl-CoA(5-)  (intracellular)
   Genes: BEST7613_3546

Subsystem: Geraniol degradation